Pathway: Base excision repair - Mycobacterium tuberculosis F11
KEGG pathway mtf03410
Organism: Mycobacterium tuberculosis F11 (Prokaryotes > Bacteria > Actinomycetota > Mycobacterium)
Projected from a reference pathway through KEGG orthologs, so not all of it need apply to this organism.
Class: Genetic Information Processing > Replication and repair

## Genes
  TBFG_13705: endonuclease III nth [K10773; EC 3.2.2.-, 4.2.99.18]
  TBFG_12991: uracil-DNA glycosylase ung [K03648; EC 3.2.2.27]
  TBFG_13622: adenine glycosylase mutY [K03575; EC 3.2.2.31]
  TBFG_11704: 3-methyladenine DNA glycosylase mpg [K03652; EC 3.2.2.21]
  TBFG_10961: hypothetical formamidopyrimidine-DNA glycosylase [K10563; EC 3.2.2.23, 4.2.99.18]
  TBFG_12939: formamidopyrimidine-DNA glycosylase fpg [K10563; EC 3.2.2.23, 4.2.99.18]
  TBFG_12489: hypothetical DNA glycosylase [K05522; EC 3.2.2.-, 4.2.99.18]
  TBFG_13326: endonuclease VIII nei [K05522; EC 3.2.2.-, 4.2.99.18]
  TBFG_11344: Ada regulatory protein alkA [K13529; EC 3.2.2.21]
  TBFG_11234: DNA-3-methyladenine glycosylase I tagA [K01246; EC 3.2.2.20]
  TBFG_11285: conserved hypothetical protein [K21929; EC 3.2.2.27]
  TBFG_10432: exodeoxyribonuclease III protein xthA (exonuclease III) [K01142; EC 3.1.11.2]
  TBFG_10684: endonuclease IV end [K01151; EC 3.1.21.2]
  TBFG_11645: DNA polymerase I polA [K02335; EC 2.7.7.7]
  TBFG_13029: DNA ligase [NAD dependent] ligA [K01972; EC 6.5.1.2]
